A KEGG organism pathway
Organism: Aquirufa nivalisilvae (Prokaryotes > Bacteria > Bacteroidota > Aquirufa)
Projected from a reference pathway through KEGG orthologs, so not all of it need apply to this organism.

Reactions
* epsilon-Caprolactone => 6-Hydroxyhexanoic acid. epsilon-Caprolactone + H2O <=> 6-Hydroxyhexanoic acid (R03751, EC 3.1.1.17). Catalysed by gluconolactonase: HME7025_00598.

This pathway is Degradation of aromatic compounds - Aquirufa nivalisilvae.
KEGG pathway psez01220
Class: Pathway map
